Pathway: Metabolic pathways - Halarchaeum sp. CBA1220 (part 5 of 5)
KEGG pathway halr01100
Organism: Halarchaeum sp. CBA1220 (Prokaryotes > Archaea > Methanobacteriota > Halarchaeum)
Projected from a reference pathway through KEGG orthologs, so not all of it need apply to this organism.

## Further reactions
- Phosphatidyl-myo-inositol monomannoside <=> Phosphatidyl-myo-inositol dimannoside. GDP-D-mannose + Phosphatidyl-myo-inositol monomannoside <=> GDP + Phosphatidyl-myo-inositol dimannoside (R12040, EC 2.4.1.346). Catalysed by phosphatidyl-myo-inositol dimannoside synthase: EFA46_012700.
- Cellobiose <=> D-Glucose. Cellobiose + H2O <=> 2 D-Glucose (R00306, EC 3.2.1.21). Catalysed by beta-glucosidase: EFA46_010000.
- Cellodextrin <=> Cellobiose. Cellodextrin + (n-2) H2O <=> (n-2) D-Glucose + Cellobiose (R02887, EC 3.2.1.21). Catalysed by beta-glucosidase: EFA46_010000.
- beta-D-Glucoside <=> D-Glucose. beta-D-Glucoside + H2O <=> D-Glucose + ROH (R03527, EC 3.2.1.21). Catalysed by beta-glucosidase: EFA46_010000.
- D-Glucuronolactone <=> D-Glucarate. D-Glucuronolactone + NAD+ + 2 H2O <=> D-Glucarate + NADH + H+ (R02957, EC 1.2.1.3). Catalysed by aldehyde dehydrogenase (NAD+): EFA46_011420, EFA46_012920, EFA46_014120.
- 5-Dehydro-4-deoxy-D-glucarate <=> 2-Hydroxy-3-oxopropanoate. 5-Dehydro-4-deoxy-D-glucarate <=> Pyruvate + 2-Hydroxy-3-oxopropanoate (R02754, EC 4.1.2.20). Catalysed by 2-dehydro-3-deoxyglucarate aldolase: EFA46_011925.
- 3-Dehydro-L-gulonate <=> 3-Dehydro-L-gulonate 6-phosphate. 3-Dehydro-L-gulonate + ATP <=> 3-Dehydro-L-gulonate 6-phosphate + ADP (R07127, EC 2.7.1.53). Catalysed by L-xylulokinase: EFA46_013760.
- L-Xylulose <=> L-Xylulose 5-phosphate. ATP + L-Xylulose <=> ADP + L-Xylulose 5-phosphate (R01901, EC 2.7.1.53). Catalysed by L-xylulokinase: EFA46_013760.
- L-Arabinono-1,4-lactone <=> L-Arabinonate. L-Arabinono-1,4-lactone + H2O <=> L-Arabinonate (R02526, EC 3.1.1.15). Catalysed by D-xylono/L-arabinono-1,4-lactonase: EFA46_010645.
- Adenosyl cobyrinate hexaamide <=> Adenosyl cobinamide. Adenosyl cobyrinate hexaamide + (R)-1-Aminopropan-2-ol <=> Adenosyl cobinamide + H2O (R05226, EC 3.5.1.90). Catalysed by adenosylcobinamide hydrolase: EFA46_013440.
- Indole-3-acetaldehyde <=> Indole-3-acetate. Indole-3-acetaldehyde + NAD+ + H2O <=> Indole-3-acetate + NADH + H+ (R02678, EC 1.2.1.3). Catalysed by aldehyde dehydrogenase (NAD+): EFA46_011420, EFA46_012920, EFA46_014120.
- 3-Hydroxyanthranilate <=> Cinnavalininate. 2 3-Hydroxyanthranilate + 4 Oxygen <=> Cinnavalininate + 2 Superoxide + 2 Hydrogen peroxide + 2 H+ (R02670, EC 1.11.1.21). Catalysed by catalase-peroxidase: katG.
- Nicotinate D-ribonucleotide <=> Nicotinate. Nicotinate D-ribonucleotide + Diphosphate + ADP + Orthophosphate <=> Nicotinate + 5-Phospho-alpha-D-ribose 1-diphosphate + ATP + H2O + H+ (R01724, EC 6.3.4.21). Catalysed by nicotinate phosphoribosyltransferase: EFA46_004560.
- Nicotinate D-ribonucleotide <=> Nicotinate D-ribonucleoside. Nicotinate D-ribonucleotide + H2O <=> Nicotinate D-ribonucleoside + Orthophosphate (R03346, EC 3.1.3.5). Catalysed by 5'/3'-nucleotidase: surE; 5'-nucleotidase / UDP-sugar diphosphatase: EFA46_013025.
- NAD+ <=> NADP+. ATP + NAD+ <=> ADP + NADP+ (R00104, EC 2.7.1.23). Catalysed by NAD+ kinase: EFA46_002000, EFA46_007515.
- NAD+ <=> Nicotinamide. NAD+ + Histone N6-acetyl-L-lysine + H2O <=> Nicotinamide + Histone-L-lysine + O-Acetyl-ADP-ribose + H+ (R10633, EC 2.3.1.286). Catalysed by NAD-dependent protein deacetylase/lipoamidase: EFA46_008670.
- NAD+ <=> Nicotinamide. NAD+ + Protein N6-acetyl-L-lysine + H2O <=> Nicotinamide + Protein lysine + O-Acetyl-ADP-ribose + H+ (R10634, EC 2.3.1.286). Catalysed by NAD-dependent protein deacetylase/lipoamidase: EFA46_008670.
- dGDP <=> dGTP. dGTP + Pyruvate <=> dGDP + Phosphoenolpyruvate (R01858, EC 2.7.1.40). Catalysed by pyruvate kinase: pyk.
- dCDP <=> dCMP. ATP + dCMP <=> ADP + dCDP (R01665, EC 2.7.4.25). Catalysed by CMP/dCMP kinase: EFA46_001315.
- L-Alanine <=> Pyruvate. L-Alanine + NAD+ + H2O <=> Pyruvate + Ammonia + NADH + H+ (R00396, EC 1.4.1.1). Catalysed by alanine dehydrogenase: EFA46_003380.
- 2,3-Dihydroxytoluene <=> 2-Hydroxy-6-keto-2,4-heptadienoate. 2,3-Dihydroxytoluene + Oxygen <=> 2-Hydroxy-6-keto-2,4-heptadienoate (R04089, EC 1.13.11.2). Catalysed by catechol 2,3-dioxygenase: EFA46_010390.
- Indole <=> L-Tryptophan. L-Serine + Indole <=> L-Tryptophan + H2O (R00674, EC 4.2.1.20). Catalysed by tryptophan synthase alpha chain: EFA46_006160; tryptophan synthase beta chain: trpB.
- D-Glucono-1,5-lactone <=> D-Glucose. D-Glucose + Quinone <=> D-Glucono-1,5-lactone + Hydroquinone (R00305, EC 1.1.5.9). Catalysed by glucose dehydrogenase: EFA46_011170.
- D-Glucono-1,5-lactone <=> beta-D-Glucose. beta-D-Glucose + NAD+ <=> D-Glucono-1,5-lactone + NADH + H+ (R01520, EC 1.1.1.47). Catalysed by glucose 1-dehydrogenase: EFA46_005605.
- D-Glucono-1,5-lactone <=> beta-D-Glucose. beta-D-Glucose + NADP+ <=> D-Glucono-1,5-lactone + NADPH + H+ (R01521, EC 1.1.1.47). Catalysed by glucose 1-dehydrogenase: EFA46_005605.
- O-Phospho-L-serine <=> L-Cysteine. O-Phospho-L-serine + Hydrogen sulfide <=> L-Cysteine + Orthophosphate (R07274, EC 2.5.1.47). Catalysed by cysteine synthase: EFA46_000065, cysK.
- Thiamine <=> 5-(2-Hydroxyethyl)-4-methylthiazole + 4-Amino-5-hydroxymethyl-2-methylpyrimidine. Thiamine + H2O <=> 4-Amino-5-hydroxymethyl-2-methylpyrimidine + 5-(2-Hydroxyethyl)-4-methylthiazole + H+ (R02133, EC 3.5.99.2). Catalysed by thiaminase (transcriptional activator TenA): EFA46_011220, tenA (EFA46_011225).
- 4-Amino-5-aminomethyl-2-methylpyrimidine <=> 4-Amino-5-hydroxymethyl-2-methylpyrimidine. 4-Amino-5-aminomethyl-2-methylpyrimidine + H2O <=> 4-Amino-5-hydroxymethyl-2-methylpyrimidine + Ammonia (R09993, EC 3.5.99.2). Catalysed by thiaminase (transcriptional activator TenA): EFA46_011220, tenA.
- Thymidine <=> dTMP. ATP + Thymidine <=> ADP + dTMP (R01567, EC 2.7.1.21). Catalysed by thymidine kinase: EFA46_000230.
- Thymidine <=> dTMP. dTMP + H2O <=> Thymidine + Orthophosphate (R01569, EC 3.1.3.5). Catalysed by 5'/3'-nucleotidase: surE; 5'-nucleotidase / UDP-sugar diphosphatase: EFA46_013025.
- Biotin <=> Biotinyl-5'-AMP. ATP + Biotin <=> Diphosphate + Biotinyl-5'-AMP (R01074, EC 6.3.4.15). Catalysed by BirA family transcriptional regulator, biotin operon repressor / biotin---[acetyl-CoA-carboxylase] ligase: EFA46_000630.
- Biotinyl-5'-AMP <=> Holo-[carboxylase]. Biotinyl-5'-AMP + Apo-[carboxylase] <=> AMP + Holo-[carboxylase] (R05145, EC 6.3.4.15). Catalysed by BirA family transcriptional regulator, biotin operon repressor / biotin---[acetyl-CoA-carboxylase] ligase: EFA46_000630.
- Urea <=> HCO3-. Urea + 2 H2O <=> HCO3- + 2 Ammonia (R13420, EC 3.5.1.5). Catalysed by urease subunit alpha: ureC (EFA46_013195); urease subunit beta: EFA46_013200; urease subunit gamma: EFA46_013190.
- Starch <=> Dextrin. Starch <=> Dextrin + Maltose (R02112, EC 3.2.1.133). Catalysed by cyclomaltodextrinase / maltogenic alpha-amylase / neopullulanase: EFA46_011960, EFA46_013240.
- Cyclomaltodextrin <=> Maltodextrin. Cyclomaltodextrin + H2O <=> Maltodextrin (R03122, EC 3.2.1.54). Catalysed by cyclomaltodextrinase / maltogenic alpha-amylase / neopullulanase: EFA46_011960, EFA46_013240.
- Maltodextrin <=> Maltose. Maltodextrin + H2O <=> Maltose (R11262, EC 3.2.1.133). Catalysed by cyclomaltodextrinase / maltogenic alpha-amylase / neopullulanase: EFA46_011960, EFA46_013240.
- Maltose <=> D-Glucose. Amylose + n D-Glucose <=> n Maltose (R05196, EC 2.4.1.25). Catalysed by 4-alpha-glucanotransferase: malQ.
- S-Adenosyl-L-homocysteine <=> S-Inosyl-L-homocysteine. S-Adenosyl-L-homocysteine + H2O <=> S-Inosyl-L-homocysteine + Ammonia (R00193, EC 3.5.4.28). Catalysed by 5-methylthioadenosine/S-adenosylhomocysteine deaminase: EFA46_000090, EFA46_003485, EFA46_012370.
- 4a-Hydroxytetrahydrobiopterin <=> Dihydrobiopterin. 4a-Hydroxytetrahydrobiopterin <=> Dihydrobiopterin + H2O (R04734, EC 4.2.1.96). Catalysed by 4a-hydroxytetrahydrobiopterin dehydratase: EFA46_001185.
- Naringenin <=> Naringenin 7-O-beta-D-glucoside. Naringenin 7-O-beta-D-glucoside + H2O <=> Naringenin + beta-D-Glucose (R13081, EC 3.2.1.21). Catalysed by beta-glucosidase: EFA46_010000.
- Tyramine <=> 4-Hydroxyphenylacetaldehyde. Tyramine + H2O + Oxygen <=> 4-Hydroxyphenylacetaldehyde + Ammonia + Hydrogen peroxide (R02382, EC 1.4.3.21). Catalysed by primary-amine oxidase: EFA46_013895.
- L-2,4-Diaminobutanoate <=> 1,3-Diaminopropane. L-2,4-Diaminobutanoate <=> 1,3-Diaminopropane + CO2 (R07650, EC 4.1.1.86). Catalysed by L-2,4-diaminobutyrate decarboxylase: EFA46_013005.
- 1,3-Diaminopropane <=> 3-Aminopropanal. 1,3-Diaminopropane + Oxygen + H2O <=> 3-Aminopropanal + Ammonia + Hydrogen peroxide (R03139, EC 1.4.3.21). Catalysed by primary-amine oxidase: EFA46_013895.
- (S)-4-Hydroxymandelonitrile <=> Dhurrin. Dhurrin + H2O <=> (S)-4-Hydroxymandelonitrile + beta-D-Glucose (R10035, EC 3.2.1.21). Catalysed by beta-glucosidase: EFA46_010000.
- Formaldehyde <=> Formate. Formaldehyde + NAD+ + H2O <=> Formate + NADH + H+ (R00604, EC 1.2.1.46). Catalysed by glutathione-independent formaldehyde dehydrogenase: EFA46_011275.
- Molybdoenzyme molybdenum cofactor <=> Guanylyl molybdenum cofactor. Molybdoenzyme molybdenum cofactor + GTP <=> Guanylyl molybdenum cofactor + Diphosphate (R11581, EC 2.7.7.77). Catalysed by molybdenum cofactor guanylyltransferase: EFA46_005475, EFA46_008150.
- Dopamine <=> 3,4-Dihydroxyphenylacetaldehyde. Dopamine + H2O + Oxygen <=> 3,4-Dihydroxyphenylacetaldehyde + Ammonia + Hydrogen peroxide (R04300, EC 1.4.3.21). Catalysed by primary-amine oxidase: EFA46_013895.
- gamma-L-Glutamyl-L-cysteine <=> Bis-gamma-glutamylcystine. 2 gamma-L-Glutamyl-L-cysteine + NADP+ <=> Bis-gamma-glutamylcystine + NADPH + H+ (R02742, EC 1.8.1.13). Catalysed by bis-gamma-glutamylcystine reductase: EFA46_011060.
- Propanoate <=> Propanoyl-CoA. ATP + Propanoate + CoA <=> ADP + Orthophosphate + Propanoyl-CoA (R00920, EC 6.2.1.13). Catalysed by acetate---CoA ligase (ADP-forming): EFA46_010110.
- Propanoate <=> Propanoyl-CoA. ATP + Propanoate + CoA <=> AMP + Diphosphate + Propanoyl-CoA (R00925, EC 6.2.1.1). Catalysed by acetyl-CoA synthetase: acs.
- D-Tagatose 1,6-bisphosphate <=> D-Glyceraldehyde 3-phosphate. D-Tagatose 1,6-bisphosphate <=> Glycerone phosphate + D-Glyceraldehyde 3-phosphate (R01069, EC 4.1.2.40). Catalysed by tagatose 1,6-diphosphate aldolase GatY/KbaY: EFA46_013755.
- myo-Inositol 4-phosphate <=> myo-Inositol. myo-Inositol 4-phosphate + H2O <=> myo-Inositol + Orthophosphate (R01186, EC 3.1.3.25). Catalysed by myo-inositol-1(or 4)-monophosphatase: EFA46_000345.
- Glycerone <=> Glycerone phosphate. Phosphoenolpyruvate + Glycerone <=> Pyruvate + Glycerone phosphate (R01012, EC 2.7.1.121). Catalysed by phosphoenolpyruvate---glycerone phosphotransferase subunit DhaK: dhaK (EFA46_000295); phosphoenolpyruvate---glycerone phosphotransferase subunit DhaL: dhaL (EFA46_000290); phosphoenolpyruvate---glycerone phosphotransferase subunit DhaM: dhaM (EFA46_000285).
- 4-Aminobutyraldehyde <=> 4-Aminobutanoate. 4-Aminobutyraldehyde + NADP+ + H2O <=> 4-Aminobutanoate + NADPH + H+ (R01986, EC 1.2.1.3). Catalysed by aldehyde dehydrogenase (NAD+): EFA46_011420, EFA46_012920, EFA46_014120.
- 4-Aminobutyraldehyde <=> 4-Aminobutanoate. 4-Aminobutyraldehyde + NAD+ + H2O <=> 4-Aminobutanoate + NADH + H+ (R02549, EC 1.2.1.3). Catalysed by aldehyde dehydrogenase (NAD+): EFA46_011420, EFA46_012920, EFA46_014120.
- N-Methylputrescine <=> 1-Methylpyrrolinium. N-Methylputrescine + Oxygen + H+ <=> 1-Methylpyrrolinium + Hydrogen peroxide + Ammonia (R04027, EC 1.4.3.21). Catalysed by primary-amine oxidase: EFA46_013895.
- 3,4-Dihydroxymandelaldehyde <=> 3,4-Dihydroxyphenylethyleneglycol. 3,4-Dihydroxyphenylethyleneglycol + NAD+ <=> 3,4-Dihydroxymandelaldehyde + NADH + H+ (R04880, EC 1.1.1.1). Catalysed by alcohol dehydrogenase: EFA46_001670, EFA46_010005.
- Creatinine <=> Creatine. Creatinine + H2O <=> Creatine (R01884, EC 3.5.2.10). Catalysed by creatinine amidohydrolase: EFA46_005190, EFA46_010240.
- N-Methylhydantoin <=> N-Carbamoylsarcosine. ATP + N-Methylhydantoin + 2 H2O <=> ADP + Orthophosphate + N-Carbamoylsarcosine (R03187, EC 3.5.2.14). Catalysed by N-methylhydantoinase A: EFA46_012065; N-methylhydantoinase B: EFA46_012060.
- Arabinan <=> L-Arabinose. Arabinan + H2O <=> Arabinan + L-Arabinose (R01762, EC 3.2.1.55). Catalysed by alpha-L-arabinofuranosidase: EFA46_011080, EFA46_011130, EFA46_011135.
- Raffinose <=> Sucrose. Raffinose + H2O <=> D-Galactose + Sucrose (R01103, EC 3.2.1.22). Catalysed by alpha-galactosidase: melA (EFA46_011085).
- Melibiose <=> D-Glucose. Melibiose + H2O <=> D-Galactose + D-Glucose (R01101, EC 3.2.1.22). Catalysed by alpha-galactosidase: melA.
- D-Gal alpha 1->6D-Gal alpha 1->6D-Glucose <=> D-Galactose. D-Gal alpha 1->6D-Gal alpha 1->6D-Glucose + H2O <=> D-Galactose + Melibiose (R05549, EC 3.2.1.22). Catalysed by alpha-galactosidase: melA.
- Raffinose <=> Stachyose. Stachyose + H2O <=> Raffinose + D-Galactose (R03634, EC 3.2.1.22). Catalysed by alpha-galactosidase: melA.
- sn-Glycerol 3-phosphate <=> Glycerol. ATP + Glycerol <=> ADP + sn-Glycerol 3-phosphate (R00847, EC 2.7.1.30). Catalysed by glycerol kinase: glpK (EFA46_009435).
- sn-Glycerol 3-phosphate <=> Glycerone phosphate. sn-Glycerol 3-phosphate + FAD <=> Glycerone phosphate + FADH2 (R00848, EC 1.1.5.3). Catalysed by glycerol-3-phosphate dehydrogenase: glpA (EFA46_009445); glycerol-3-phosphate dehydrogenase subunit B: glpB (EFA46_009450); glycerol-3-phosphate dehydrogenase subunit C: EFA46_009455.
- 1,2-Diacyl-3-alpha-D-glucosyl-sn-glycerol <=> alpha-Kojibiosyldiacylglycerol. UDP-glucose + 1,2-Diacyl-3-alpha-D-glucosyl-sn-glycerol <=> UDP + alpha-Kojibiosyldiacylglycerol (R05164, EC 2.4.1.208). Catalysed by 1,2-diacylglycerol-3-alpha-glucose alpha-1,2-glucosyltransferase: EFA46_007345.
- Lactosylceramide <=> Globotriaosylceramide. H2O + Globotriaosylceramide <=> D-Galactose + Lactosylceramide (R05961, EC 3.2.1.22). Catalysed by alpha-galactosidase: melA.
- 4-Deoxy-L-threo-hex-4-enopyranuronate <=> 5-Dehydro-4-deoxy-D-glucuronate (R13196, EC 4.2.99.25). Catalysed by unsaturated pyranuronate lyase: EFA46_001920, EFA46_010785.
- Cardiolipin <=> Phosphatidylglycerol. 2 Phosphatidylglycerol <=> Cardiolipin + Glycerol (R07390, EC 2.7.8.-). Catalysed by cardiolipin synthase A/B: EFA46_008250.
- D-Glucose 6-phosphate <=> D-Glucose. ATP + D-Glucose <=> ADP + D-Glucose 6-phosphate (R00299, EC 2.7.1.2). Catalysed by glucokinase: EFA46_005140.
- D-Glucose 6-phosphate <=> D-Fructose 6-phosphate (R00771, EC 5.3.1.9). Catalysed by glucose-6-phosphate isomerase: EFA46_002335.
- 4-Hydroxy-2-oxoglutarate <=> Glyoxylate. 4-Hydroxy-2-oxoglutarate <=> Pyruvate + Glyoxylate (R00470, EC 4.1.3.42). Catalysed by 2-dehydro-3-deoxyphosphogluconate aldolase / (4S)-4-hydroxy-2-oxoglutarate aldolase: EFA46_002150.
- L-Asparagine <=> L-Aspartate. L-Asparagine + H2O <=> L-Aspartate + Ammonia (R00485, EC 3.5.1.1). Catalysed by L-asparaginase: EFA46_014005.
- ITP <=> IDP. ITP + H2O <=> IDP + Orthophosphate (R00719, EC 3.6.1.73). Catalysed by inosine/xanthosine triphosphatase: EFA46_006055.
- ITP <=> IMP. ITP + H2O <=> IMP + Diphosphate (R00720, EC 3.6.1.66). Catalysed by XTP/dITP diphosphohydrolase: rdgB.
- ITP <=> IDP. ATP + IDP <=> ADP + ITP (R00722, EC 2.7.4.6). Catalysed by nucleoside-diphosphate kinase: ndk.
- Ethanol <=> Acetaldehyde. Ethanol + NAD+ <=> Acetaldehyde + NADH + H+ (R00754, EC 1.1.1.1). Catalysed by alcohol dehydrogenase: EFA46_001670, EFA46_010005.
- D-Ribose <=> D-Ribose 5-phosphate. ATP + D-Ribose <=> ADP + D-Ribose 5-phosphate (R01051, EC 2.7.1.15). Catalysed by ribokinase: EFA46_010875.
- ADP-ribose <=> D-Ribose 5-phosphate. ADP-ribose + H2O <=> AMP + D-Ribose 5-phosphate (R01054, EC 3.6.1.13, 3.6.1.-). Catalysed by ADP-ribose diphosphatase: EFA46_002250, EFA46_004705.
- O-Acetyl-L-homoserine <=> L-Homocysteine. O-Acetyl-L-homoserine + Hydrogen sulfide <=> L-Homocysteine + Acetate (R01287, EC 2.5.1.49). Catalysed by O-acetylhomoserine (thiol)-lyase: EFA46_004210, EFA46_013540.
- D-Xylose <=> D-Xylonolactone. D-Xylose + NAD+ <=> D-Xylonolactone + NADH + H+ (R01429, EC 1.1.1.121, 1.1.1.175). Catalysed by D-xylose 1-dehydrogenase (NADP+, D-xylono-1,5-lactone-forming): EFA46_008190.
- D-Xylonate <=> 2-Dehydro-3-deoxy-D-xylonate. D-Xylonate <=> 2-Dehydro-3-deoxy-D-xylonate + H2O (R02429, EC 4.2.1.82). Catalysed by D-xylonate dehydratase: EFA46_010920.
- 2-Dehydro-3-deoxy-D-xylonate <=> 2,5-Dioxopentanoate. 2-Dehydro-3-deoxy-D-xylonate <=> 2,5-Dioxopentanoate + H2O (R09186, EC 4.2.1.141). Catalysed by 2-dehydro-3-deoxy-D-arabinonate dehydratase: EFA46_010930, EFA46_011065.
- D-Xylose <=> D-Xylonolactone. D-Xylose + NADP+ <=> D-Xylonolactone + NADPH + H+ (R01430, EC 1.1.1.179). Catalysed by D-xylose 1-dehydrogenase (NADP+, D-xylono-1,5-lactone-forming): EFA46_008190.
- D-Xylose <=> D-Xylono-1,4-lactone. D-Xylose + NADP+ <=> D-Xylono-1,4-lactone + NADPH + H+ (R12643, EC 1.1.1.424). Catalysed by D-xylose 1-dehydrogenase (NADP+, D-xylono-1,4-lactone-forming): EFA46_009975, EFA46_010985.
- D-Xylono-1,4-lactone <=> D-Xylonate. D-Xylono-1,4-lactone + H2O <=> D-Xylonate (R02428, EC 3.1.1.68). Catalysed by D-xylono/L-arabinono-1,4-lactonase: EFA46_010645.
- Cob(I)alamin <=> Cobamide coenzyme. ATP + Cob(I)alamin <=> Triphosphate + Cobamide coenzyme (R01492, EC 2.5.1.17). Catalysed by cob(I)alamin adenosyltransferase: EFA46_000725; cob(I)alamin adenosyltransferase: EFA46_013430.
- Deoxycytidine <=> dCMP. dCMP + H2O <=> Deoxycytidine + Orthophosphate (R01664, EC 3.1.3.5). Catalysed by 5'/3'-nucleotidase: surE; 5'-nucleotidase / UDP-sugar diphosphatase: EFA46_013025.
- Pyridoxal <=> Pyridoxine. Pyridoxine + NADP+ <=> Pyridoxal + NADPH + H+ (R01708, EC 1.1.1.65). Catalysed by pyridoxine 4-dehydrogenase: EFA46_008410.
- (R)-S-Lactoylglutathione <=> (R)-Lactate. (R)-S-Lactoylglutathione + H2O <=> Glutathione + (R)-Lactate (R01736, EC 3.1.2.6). Catalysed by hydroxyacylglutathione hydrolase: EFA46_002775, EFA46_008970.
- O-Acetyl-L-homoserine <=> L-Homoserine. Acetyl-CoA + L-Homoserine <=> CoA + O-Acetyl-L-homoserine (R01776, EC 2.3.1.31). Catalysed by homoserine O-acetyltransferase/O-succinyltransferase: EFA46_004215.
- O-Acetyl-L-homoserine <=> L-Homocysteine. O-Acetyl-L-homoserine + Thiosulfate + Thioredoxin + H+ <=> L-Homocysteine + Sulfite + Thioredoxin disulfide + Acetate (R02026). Catalysed by O-acetylhomoserine (thiol)-lyase: EFA46_004210, EFA46_013540.
- Imidazole-4-acetaldehyde <=> Imidazole-4-acetate. Imidazole-4-acetaldehyde + NAD+ + H2O <=> Imidazole-4-acetate + NADH + H+ (R04065, EC 1.2.1.3). Catalysed by aldehyde dehydrogenase (NAD+): EFA46_011420, EFA46_012920, EFA46_014120.
- Nicotinamide-beta-riboside <=> Nicotinamide D-ribonucleotide. Nicotinamide D-ribonucleotide + H2O <=> Nicotinamide-beta-riboside + Orthophosphate (R02323, EC 3.1.3.5). Catalysed by 5'/3'-nucleotidase: surE; 5'-nucleotidase / UDP-sugar diphosphatase: EFA46_013025.
- Nicotinamide D-ribonucleotide <=> NAD+. ATP + Nicotinamide D-ribonucleotide <=> Diphosphate + NAD+ (R00137, EC 2.7.7.1). Catalysed by nicotinamide-nucleotide adenylyltransferase: EFA46_006105.
- Nicotinamide D-ribonucleotide <=> Nicotinate D-ribonucleotide. Nicotinamide D-ribonucleotide + H2O <=> Nicotinate D-ribonucleotide + Ammonia (R02322, EC 3.5.1.42). Catalysed by nicotinamide-nucleotide amidase: EFA46_006760.
- Deoxycytidine <=> Deoxyuridine. Deoxycytidine + H2O <=> Deoxyuridine + Ammonia (R02485, EC 3.5.4.5). Catalysed by cytidine deaminase: cdd.
- Deoxyuridine <=> dUMP. ATP + Deoxyuridine <=> ADP + dUMP (R02099, EC 2.7.1.21). Catalysed by thymidine kinase: EFA46_000230.
- Deoxyuridine <=> dUMP. dUMP + H2O <=> Deoxyuridine + Orthophosphate (R02102, EC 3.1.3.5). Catalysed by 5'/3'-nucleotidase: surE; 5'-nucleotidase / UDP-sugar diphosphatase: EFA46_013025.
- (R)-S-Lactoylglutathione <=> Methylglyoxal. (R)-S-Lactoylglutathione <=> Glutathione + Methylglyoxal (R02530, EC 4.4.1.5). Catalysed by lactoylglutathione lyase: EFA46_001635, EFA46_008755.
- beta-D-Fructose 6-phosphate <=> alpha-D-Glucose 6-phosphate. alpha-D-Glucose 6-phosphate <=> beta-D-Fructose 6-phosphate (R02740, EC 5.3.1.9). Catalysed by glucose-6-phosphate isomerase: EFA46_002335.
- 2-Deoxy-D-ribose 1-phosphate <=> 2-Deoxy-D-ribose 5-phosphate (R02749, EC 5.4.2.7). Catalysed by phosphopentomutase: EFA46_009600.
- 2-Deoxy-D-ribose 5-phosphate <=> D-Glyceraldehyde 3-phosphate. 2-Deoxy-D-ribose 5-phosphate <=> D-Glyceraldehyde 3-phosphate + Acetaldehyde (R01066, EC 4.1.2.4). Catalysed by deoxyribose-phosphate aldolase: deoC (EFA46_001855).
- 2-Deoxy-D-ribose 5-phosphate <=> Deoxyribose. 2-Deoxy-D-ribose 5-phosphate + ADP <=> Deoxyribose + ATP (R02750, EC 2.7.1.15). Catalysed by ribokinase: EFA46_010875.
- 3-Oxoacyl-[acyl-carrier protein] <=> (3R)-3-Hydroxyacyl-[acyl-carrier protein]. (3R)-3-Hydroxyacyl-[acyl-carrier protein] + NADP+ <=> 3-Oxoacyl-[acyl-carrier protein] + NADPH + H+ (R02767, EC 1.1.1.100). Catalysed by 3-oxoacyl-[acyl-carrier protein] reductase: EFA46_002975, EFA46_014020.
- XTP <=> Xanthosine 5'-phosphate. XTP + H2O <=> Xanthosine 5'-phosphate + Diphosphate (R02720, EC 3.6.1.66). Catalysed by XTP/dITP diphosphohydrolase: rdgB.
- Reduced coenzyme F420 <=> Coenzyme F420. Coenzyme F420 + Hydrogen <=> Reduced coenzyme F420 (R03025, EC 1.12.98.1). Catalysed by coenzyme F420 hydrogenase subunit beta: EFA46_002130.
- 4-Trimethylammoniobutanal <=> 4-Trimethylammoniobutanoate. 4-Trimethylammoniobutanal + NAD+ + H2O <=> 4-Trimethylammoniobutanoate + NADH + H+ (R03283, EC 1.2.1.3). Catalysed by aldehyde dehydrogenase (NAD+): EFA46_011420, EFA46_012920, EFA46_014120.
- 3'-AMP <=> Adenosine. 3'-AMP + H2O <=> Adenosine + Orthophosphate (R01562, EC 3.1.3.6). Catalysed by 5'/3'-nucleotidase: surE.
- 3'-UMP <=> Uridine. 3'-UMP + H2O <=> Uridine + Orthophosphate (R01877, EC 3.1.3.6). Catalysed by 5'/3'-nucleotidase: surE.
- Carbamate <=> Carbamoyl phosphate. ATP + Carbamate <=> ADP + Carbamoyl phosphate (R01395, EC 2.7.2.2, 6.3.5.5). Catalysed by carbamate kinase: EFA46_011930; carbamoyl-phosphate synthase large subunit: carB; carbamoyl-phosphate synthase small subunit: carA.
- L-Selenocysteine <=> L-Alanine + Hydrogen selenide. L-Selenocysteine + Reduced acceptor <=> Hydrogen selenide + L-Alanine + Acceptor (R03599, EC 4.4.1.16). Catalysed by cysteine desulfurase / selenocysteine lyase: EFA46_003770, EFA46_006395.
- Aminoacetone <=> Methylglyoxal. Aminoacetone + H2O + Oxygen <=> Methylglyoxal + Ammonia + Hydrogen peroxide (R02529, EC 1.4.3.21). Catalysed by primary-amine oxidase: EFA46_013895.
- Glutaminyl-tRNA <=> L-Glutamyl-tRNA(Gln). Glutaminyl-tRNA + L-Glutamate + Orthophosphate + ADP <=> L-Glutamyl-tRNA(Gln) + L-Glutamine + ATP + H2O (R03905, EC 6.3.5.7). Catalysed by aspartyl-tRNA(Asn)/glutamyl-tRNA(Gln) amidotransferase subunit A: gatA (EFA46_009755); aspartyl-tRNA(Asn)/glutamyl-tRNA(Gln) amidotransferase subunit B: gatB (EFA46_006200); aspartyl-tRNA(Asn)/glutamyl-tRNA(Gln) amidotransferase subunit C: gatC (EFA46_009760); glutamyl-tRNA(Gln) amidotransferase subunit E: gatE (EFA46_008905); glutamyl-tRNA(Gln) amidotransferase subunit D: gatD (EFA46_001800).
- 3'-CMP <=> Cytidine. 3'-CMP + H2O <=> Cytidine + Orthophosphate (R02370, EC 3.1.3.6). Catalysed by 5'/3'-nucleotidase: surE.
- alpha-D-Galactosyl-(1->4)-beta-D-galactosyl-(1->4)-beta-D-glucosyl-(1<->1)-ceramide <=> Lactosylceramide. alpha-D-Galactosyl-(1->4)-beta-D-galactosyl-(1->4)-beta-D-glucosyl-(1<->1)-ceramide + H2O <=> D-Galactose + Lactosylceramide (R03618, EC 3.2.1.22). Catalysed by alpha-galactosidase: melA.
- 5-Hydroxyindoleacetaldehyde <=> 5-Hydroxyindoleacetate. 5-Hydroxyindoleacetaldehyde + NAD+ + H2O <=> 5-Hydroxyindoleacetate + H+ + NADH (R04903, EC 1.2.1.3). Catalysed by aldehyde dehydrogenase (NAD+): EFA46_011420, EFA46_012920, EFA46_014120.
- Selenohomocysteine <=> L-Selenomethionine. Selenohomocysteine + 5-Methyltetrahydropteroyltri-L-glutamate <=> L-Selenomethionine + Tetrahydropteroyltri-L-glutamate (R09365, EC 2.1.1.14). Catalysed by 5-methyltetrahydropteroyltriglutamate--homocysteine methyltransferase: EFA46_005565, EFA46_010145, EFA46_010150.
- L-Selenomethionine <=> Selenomethionyl-tRNA(Met). ATP + L-Selenomethionine + tRNA(Met) <=> AMP + Diphosphate + Selenomethionyl-tRNA(Met) (R04773, EC 6.1.1.10). Catalysed by methionyl-tRNA synthetase: metG (EFA46_006270).
- Guanosine 3'-phosphate <=> Guanosine. Guanosine 3'-phosphate + H2O <=> Guanosine + Orthophosphate (R02148, EC 3.1.3.6). Catalysed by 5'/3'-nucleotidase: surE.
- trans-3-Chloroacrylic acid <=> trans-3-Chloroallyl aldehyde. trans-3-Chloroallyl aldehyde + H2O <=> trans-3-Chloroacrylic acid + 2 H+ (R05237, EC 1.2.1.3). Catalysed by aldehyde dehydrogenase (NAD+): EFA46_011420, EFA46_012920, EFA46_014120.
- trans-3-Chloroallyl aldehyde <=> trans-3-Chloro-2-propene-1-ol. trans-3-Chloro-2-propene-1-ol + NAD+ <=> trans-3-Chloroallyl aldehyde + NADH + H+ (R05233, EC 1.1.1.1). Catalysed by alcohol dehydrogenase: EFA46_001670, EFA46_010005.
- cis-3-Chloroacrylic acid <=> cis-3-Chloroallyl aldehyde. cis-3-Chloroallyl aldehyde + H2O <=> cis-3-Chloroacrylic acid + 2 H+ (R05238, EC 1.2.1.3). Catalysed by aldehyde dehydrogenase (NAD+): EFA46_011420, EFA46_012920, EFA46_014120.
- cis-3-Chloroallyl aldehyde <=> cis-3-Chloro-2-propene-1-ol. cis-3-Chloro-2-propene-1-ol + NAD+ <=> cis-3-Chloroallyl aldehyde + NADH + H+ (R05234, EC 1.1.1.1). Catalysed by alcohol dehydrogenase: EFA46_001670, EFA46_010005.
- Chloroacetic acid <=> Chloroacetaldehyde. Chloroacetaldehyde + NAD+ + H2O <=> Chloroacetic acid + NADH + H+ (R05286, EC 1.2.1.3). Catalysed by aldehyde dehydrogenase (NAD+): EFA46_011420, EFA46_012920, EFA46_014120.
- Chloroacetic acid <=> Glycolate. Chloroacetic acid + H2O <=> Glycolate + Hydrochloric acid (R05287, EC 3.8.1.2). Catalysed by 2-haloacid dehalogenase: EFA46_006920, EFA46_013345.
- 4-Chlorocatechol <=> 5-Chloro-2-hydroxymuconic semialdehyde. 4-Chlorocatechol + Oxygen <=> 5-Chloro-2-hydroxymuconic semialdehyde (R05406, EC 1.13.11.2). Catalysed by catechol 2,3-dioxygenase: EFA46_010390.
- L-Allothreonine <=> Glycine. L-Allothreonine <=> Glycine + Acetaldehyde (R06171, EC 4.1.2.48). Catalysed by threonine aldolase: EFA46_004095.
- 1D-chiro-Inositol <=> 1-Keto-D-chiro-inositol. 1D-chiro-Inositol + NAD+ <=> 1-Keto-D-chiro-inositol + NADH + H+ (R09951, EC 1.1.1.369). Catalysed by myo-inositol 2-dehydrogenase / D-chiro-inositol 1-dehydrogenase: EFA46_012140.
- Linamarin <=> Acetone cyanohydrin. Linamarin + H2O <=> Acetone cyanohydrin + beta-D-Glucose (R10040, EC 3.2.1.21). Catalysed by beta-glucosidase: EFA46_010000.
- (S)-2-Aminobutanoate <=> 2-Oxobutanoate. (S)-2-Aminobutanoate + 2-Oxoglutarate <=> 2-Oxobutanoate + L-Glutamate (R10991, EC 2.6.1.42). Catalysed by branched-chain amino acid aminotransferase: EFA46_002470, EFA46_006675.
- Triacylated phosphatidyl-myo-inositol tetramannoside <=> Triacylated phosphatidyl-myo-inositol pentamannoside. beta-D-Mannosylphosphodecaprenol + Triacylated phosphatidyl-myo-inositol tetramannoside <=> Decaprenol phosphate + Triacylated phosphatidyl-myo-inositol pentamannoside (R11997, EC 2.4.1.-). Catalysed by alpha-1,2-mannosyltransferase: EFA46_011305.
- Daidzin <=> Daidzein. Daidzin + H2O <=> Daidzein + beta-D-Glucose (R13051, EC 3.2.1.21). Catalysed by beta-glucosidase: EFA46_010000.

## Other genes on the map
- ahaH (EFA46_002940): ATP synthase archaeal subunit H [K02107]
- EFA46_002910: ATP synthase subunit A [K02117; EC 7.1.2.2, 7.2.2.1]
- EFA46_002905: V-type ATP synthase subunit B [K02118]
- EFA46_002920: V-type ATP synthase subunit C [K02119]
- EFA46_002900: V-type ATP synthase subunit D [K02120]
- EFA46_002925: V-type ATP synthase subunit E [K02121]
- EFA46_002915: V-type ATP synthase subunit F [K02122]
- EFA46_002935: V-type ATP synthase subunit I [K02123]
- EFA46_002930: F0F1 ATP synthase subunit C [K02124]
- EFA46_006910: cbb3-type cytochrome c oxidase subunit I [K02274; EC 7.1.1.9]
- EFA46_013850: b(o/a)3-type cytochrome-c oxidase subunit 1 [K02274; EC 7.1.1.9]
- coxB (EFA46_006890): cytochrome c oxidase subunit II [K02275; EC 7.1.1.9]
- EFA46_013855: cytochrome C oxidase subunit II [K02275; EC 7.1.1.9]
- EFA46_006895: heme-copper oxidase subunit III [K02276; EC 7.1.1.9]
- EFA46_008205: hypothetical protein [K02638]
- EFA46_007500: FAD-dependent oxidoreductase [K03885; EC 1.6.5.9]
- EFA46_009565: FAD-dependent oxidoreductase [K03885; EC 1.6.5.9]
- EFA46_001110: TIGR00300 family protein [K28013; EC 4.3.1.12]
- EFA46_011180: Gfo/Idh/MocA family oxidoreductase [K28892; EC 1.1.1.376]

## Modules complete in this genome
- Valine/isoleucine biosynthesis, pyruvate => valine / 2-oxobutanoate => isoleucine (M00019)
- Cysteine biosynthesis, serine => cysteine (M00021)
- Tryptophan biosynthesis, chorismate => tryptophan (M00023)
- C10-C20 isoprenoid biosynthesis, bacteria (M00364)
- C10-C20 isoprenoid biosynthesis, archaea (M00365)
- De novo purine biosynthesis, PRPP + glutamine => IMP (M00048)
- Adenine ribonucleotide biosynthesis, IMP => ADP,ATP (M00049)
- De novo pyrimidine biosynthesis, glutamine (+ PRPP) => UMP (M00051)
- Pyrimidine ribonucleotide biosynthesis, UMP => UDP/UTP,CDP/CTP (M00052)
- Deoxyribonucleotide biosynthesis, ADP/GDP/CDP/UDP => dATP/dGTP/dCTP/dUTP (M00053)
- Succinate dehydrogenase, prokaryotes (M00149)
- Citrate cycle, first carbon oxidation, oxaloacetate => 2-oxoglutarate (M00010)
- Citrate cycle, second carbon oxidation, 2-oxoglutarate => oxaloacetate (M00011)
- Glycolysis, core module involving three-carbon compounds (M00002)
- Gluconeogenesis, oxaloacetate => fructose-6P (M00003)
- PRPP biosynthesis, ribose-5P => PRPP (M00005)
- Pentose phosphate pathway, oxidative phase, glucose-6P => ribulose-5P (M00006)
- Citrate cycle (TCA cycle, Krebs cycle) (M00009)
- Threonine biosynthesis, aspartate => homoserine => threonine (M00018)
- F420 biosynthesis, archaea (M00378)
- Ornithine biosynthesis, mediated by LysW, glutamate => ornithine (M00763)
- Isoleucine biosynthesis, pyruvate => 2-oxobutanoate (M00535)
- Cytochrome c oxidase, prokaryotes (M00155)
- Galactonate degradation, De Ley-Doudoroff pathway, galactonate => glycerate-3P (M00552)
- Glycine cleavage system (M00621)
- Assimilatory nitrate reduction, nitrate => ammonia (M00531)
- Isoleucine biosynthesis, threonine => 2-oxobutanoate => isoleucine (M00570)
- V/A-type ATPase, prokaryotes (M00159)
- Leucine biosynthesis, 2-oxoisovalerate => 2-oxoisocaproate (M00432)
- CAM (Crassulacean acid metabolism), dark (M00168)
- Semi-phosphorylative Entner-Doudoroff pathway, gluconate => glycerate-3P (M00308)
- C5 isoprenoid biosynthesis, mevalonate pathway, archaea (M00849)
- Arginine biosynthesis, ornithine => arginine (M00844)
- Heme biosynthesis, archaea, siroheme => heme (M00847)
- dTDP-L-Rha biosynthesis, Glc-1P => dTDP-L-Rha (M00793)
- Molybdenum cofactor biosynthesis, GTP => molybdenum cofactor (M00880)
- Pyrimidine deoxyribonucleotide biosynthesis, UDP => dTTP (M00938)
- Coenzyme A biosynthesis, archaea, 2-oxoisovalerate => 4-phosphopantoate => CoA (M00914)
- UDP-GlcNAc biosynthesis, prokaryotes, Fru-6P => UDP-GlcNAc (M00909)
- Pyridoxal phosphate biosynthesis, R5P + glyceraldehyde-3P + glutamine => pyridoxal-P (M00916)
- Thiamine salvage pathway, HMP/HET => TMP (M00899)
- Bacterioruberin biosynthesis, archaea, lycopene => bacterioruberin (M01041)

## Related pathways
- Glycolysis / Gluconeogenesis; Citrate cycle (TCA cycle); Pentose phosphate pathway; Pentose and glucuronate interconversions; Fructose and mannose metabolism; Galactose metabolism; Ascorbate and aldarate metabolism; Fatty acid biosynthesis; Fatty acid degradation; Ubiquinone and other terpenoid-quinone biosynthesis; Oxidative phosphorylation; Arginine biosynthesis; Purine metabolism; Pyrimidine metabolism; Alanine, aspartate and glutamate metabolism; Glycine, serine and threonine metabolism; Monobactam biosynthesis; Cysteine and methionine metabolism; Valine, leucine and isoleucine degradation; Valine, leucine and isoleucine biosynthesis; Lysine biosynthesis; Lysine degradation; Arginine and proline metabolism; Carbapenem biosynthesis; Histidine metabolism; Tyrosine metabolism; Phenylalanine metabolism; Chlorocyclohexane and chlorobenzene degradation; Benzoate degradation; Tryptophan metabolism; Phenylalanine, tyrosine and tryptophan biosynthesis; Novobiocin biosynthesis; beta-Alanine metabolism; Taurine and hypotaurine metabolism; Selenocompound metabolism; Cyanoamino acid metabolism; D-Amino acid metabolism; Glutathione metabolism; Starch and sucrose metabolism; Amino sugar and nucleotide sugar metabolism; Streptomycin biosynthesis; Polyketide sugar unit biosynthesis; Acarbose and validamycin biosynthesis; Exopolysaccharide biosynthesis; Glycerolipid metabolism; Inositol phosphate metabolism; Glycerophospholipid metabolism; Sphingolipid metabolism; Pyruvate metabolism; Xylene degradation; Chloroalkane and chloroalkene degradation; Naphthalene degradation; Glyoxylate and dicarboxylate metabolism; Propanoate metabolism; Butanoate metabolism; C5-Branched dibasic acid metabolism; One carbon pool by folate; Methane metabolism; Carbon fixation by Calvin cycle; Other carbon fixation pathways; Thiamine metabolism; Riboflavin metabolism; Vitamin B6 metabolism; Nicotinate and nicotinamide metabolism; Pantothenate and CoA biosynthesis; Biotin metabolism; Lipoic acid metabolism; Folate biosynthesis; Porphyrin metabolism; Terpenoid backbone biosynthesis; Carotenoid biosynthesis; Nitrogen metabolism; Sulfur metabolism; Degradation of flavonoids; Biosynthesis of various plant secondary metabolites
